Folate biosynthesis in an organism or community that the file does not name
Subsystem of caujManual5a (davinsaviro/21soilGEMs), a genome-scale metabolic model of an organism or community that the file does not name. It holds 33 reactions and 26 genes.

1. GTP 8,9-hydrolase (R00428), EC 3.5.4.16
   H2O + GTP <=> Formamidopyrimidine nucleoside triphosphate  (cytoplasm)
   Genes: Cau_ji_chr_0380
   Note: Included by getKEGGModelForOrganism (using HMMs)

2. formamidopyrimidine nucleoside triphosphate amidohydrolase (R05046), EC 3.5.4.16
   H2O + Formamidopyrimidine nucleoside triphosphate <=> Formate + 2,5-Diaminopyrimidine nucleoside triphosphate  (cytoplasm)
   Genes: Cau_ji_chr_0380
   Note: Included by getKEGGModelForOrganism (using HMMs)

3. 5,6,7,8-tetrahydrofolate:NAD+ oxidoreductase (R00936), EC 1.5.1.3
   NAD+ + Tetrahydrofolate <=> NADH + H+ + Dihydrofolate  (cytoplasm)
   Genes: Cau_ji_chr_1435
   Note: Included by getKEGGModelForOrganism (using HMMs)

4. 5,6,7,8-tetrahydrofolate:NADP+ oxidoreductase (R00939), EC 1.5.1.3
   NADP+ + Tetrahydrofolate <=> NADPH + H+ + Dihydrofolate  (cytoplasm)
   Genes: Cau_ji_chr_1435
   Note: Included by getKEGGModelForOrganism (using HMMs)

5. dihydrofolate:NAD+ oxidoreductase (R02235), EC 1.5.1.3
   NAD+ + Dihydrofolate <=> NADH + H+ + Folate  (cytoplasm)
   Genes: Cau_ji_chr_1435
   Note: Included by getKEGGModelForOrganism (using HMMs)

6. 5,6,7,8-tetrahydrofolate:NAD+ oxidoreductase (R00937), EC 1.5.1.3
   2 NAD+ + Tetrahydrofolate <=> 2 NADH + 2 H+ + Folate  (cytoplasm)
   Genes: Cau_ji_chr_1435
   Note: Included by getKEGGModelForOrganism (using HMMs)

7. 5,6,7,8-tetrahydrofolate:NADP+ oxidoreductase (R00940), EC 1.5.1.3
   2 NADP+ + Tetrahydrofolate <=> 2 NADPH + 2 H+ + Folate  (cytoplasm)
   Genes: Cau_ji_chr_1435
   Note: Included by getKEGGModelForOrganism (using HMMs)

8. dihydrofolate:NADP+ oxidoreductase (R02236), EC 1.5.1.3
   NADP+ + Dihydrofolate <=> NADPH + H+ + Folate  (cytoplasm)
   Genes: Cau_ji_chr_1435
   Note: Included by getKEGGModelForOrganism (using HMMs)

9. 7,8-dihydropteroate:L-glutamate ligase (ADP-forming) (R02237), EC 6.3.2.12, 6.3.2.17
   ATP + L-Glutamate + Dihydropteroate <=> ADP + Orthophosphate + Dihydrofolate  (cytoplasm)
   Genes: Cau_ji_chr_3719 or Cau_ji_chr_4537
   Note: Included by getKEGGModelForOrganism (using HMMs)

10. chorismate:L-glutamine aminotransferase (R01716), EC 2.6.1.85
   L-Glutamine + Chorismate => L-Glutamate + 4-Amino-4-deoxychorismate  (cytoplasm)
   Genes: Cau_ji_chr_2420 or Cau_ji_chr_0304 or Cau_ji_chr_2422
   Note: Included by getKEGGModelForOrganism (using HMMs)

11. Tetrahydrofolate:L-glutamate gamma-ligase (ADP-forming) (R00942), EC 6.3.2.17
   ATP + L-Glutamate + Tetrahydrofolate <=> ADP + Orthophosphate + THF-L-glutamate  (cytoplasm)
   Genes: Cau_ji_chr_4537
   Note: Included by getKEGGModelForOrganism (using HMMs)

12. 4-amino-4-deoxychorismate pyruvate-lyase (R05553), EC 4.1.3.38
   4-Amino-4-deoxychorismate => Pyruvate + 4-Aminobenzoate  (cytoplasm)
   Genes: Cau_ji_chr_0305 or Cau_ji_chr_0304
   Note: Included by getKEGGModelForOrganism (using HMMs)

13. 6-(hydroxymethyl)-7,8-dihydropterin:4-aminobenzoate 2-amino-4-hydroxydihydropteridine-6-methenyltransferase (R03066), EC 2.5.1.15
   4-Aminobenzoate + 6-(Hydroxymethyl)-7,8-dihydropterin <=> H2O + Dihydropteroate  (cytoplasm)
   Genes: Cau_ji_chr_3719
   Note: Included by getKEGGModelForOrganism (using HMMs)

14. (7,8-dihydropterin-6-yl)methyl diphosphate:4-aminobenzoate 2-amino-4-hydroxy-7,8-dihydropteridine-6-methenyltransferase (R03067), EC 2.5.1.15
   4-Aminobenzoate + 6-Hydroxymethyl-7,8-dihydropterin diphosphate <=> Diphosphate + Dihydropteroate  (cytoplasm)
   Genes: Cau_ji_chr_3719
   Note: Included by getKEGGModelForOrganism (using HMMs)

15. 5,6,7,8-tetrahydrobiopterin:NADP+ oxidoreductase (R01812), EC 1.5.1.33
   2 NADP+ + Tetrahydrobiopterin <=> 2 NADPH + 2 H+ + Biopterin  (cytoplasm)
   Genes: Cau_ji_chr_0690 or Cau_ji_chr_0484
   Note: Included by getKEGGModelForOrganism (using HMMs)

16. 7,8-dihydrobiopterin:NADP+ oxidoreductase (R12644), EC 1.5.1.33
   NADP+ + 7,8-Dihydrobiopterin <=> NADPH + H+ + Biopterin  (cytoplasm)
   Genes: Cau_ji_chr_0690 or Cau_ji_chr_0484
   Note: Included by getKEGGModelForOrganism (using HMMs)

17. 7,8-dihydroneopterin-3'-triphosphate phosphohydrolase (alkaline optimum) (R04620), EC 3.1.3.1
   3 H2O + 7,8-Dihydroneopterin 3'-triphosphate <=> 3 Orthophosphate + 7,8-Dihydroneopterin  (cytoplasm)
   Genes: Cau_ji_chr_1853 or Cau_ji_chr_2809 or Cau_ji_chr_2350 or Cau_ji_pla_0271 or Cau_ji_chr_4059
   Note: Included by getKEGGModelForOrganism (using HMMs)

18. 7,8-dihydroneopterin glycolaldehyde-lyase [6-(hydroxymethyl)-7,8-dihydropterin-forming] (R03504)
   7,8-Dihydroneopterin <=> Glycolaldehyde + 6-(Hydroxymethyl)-7,8-dihydropterin  (cytoplasm)

19. ATP:6-hydroxymethyl-7,8-dihydropterin 6'-diphosphotransferase (R03503), EC 2.7.6.3
   ATP + 6-(Hydroxymethyl)-7,8-dihydropterin <=> AMP + 6-Hydroxymethyl-7,8-dihydropterin diphosphate  (cytoplasm)
   Genes: Cau_ji_chr_3719
   Note: Included by getKEGGModelForOrganism (using HMMs)

20. (7,8-dihydropterin-6-yl)methyl-diphosphate:4-(beta-D-ribofuranosyl)aniline-5'-phosphate 6-hydroxymethyl-7,8-dihydropterintransferase (R10339), EC 2.5.1.105
   6-Hydroxymethyl-7,8-dihydropterin diphosphate + 4-(beta-D-Ribofuranosyl)aniline 5'-phosphate => Diphosphate + N-[(7,8-Dihydropterin-6-yl)methyl]-4-(beta-D-ribofuranosyl)aniline 5'-phosphate  (cytoplasm)
   Genes: Cau_ji_chr_2015
   Note: Included by getKEGGModelForOrganism (using HMMs)

21. Dihydroneopterin monophosphate dephosphorylase (R04621)
   Orthophosphate + 7,8-Dihydroneopterin <=> H2O + Dihydroneopterin phosphate  (cytoplasm)

22. 2,5-diamino-6-(5-phospho-D-ribosylamino)pyrimidin-4(3H)-one cyclohydrolase (R11072)
   2,5-Diamino-6-(5'-phosphoribosylamino)-4-pyrimidineone <=> H2O + Dihydroneopterin phosphate  (cytoplasm)

23. L-phenylalanine,tetrahydrobiopterin:oxygen oxidoreductase(4-hydroxylating) (R07211), EC 1.14.16.1
   Oxygen + L-Phenylalanine + Tetrahydrobiopterin <=> L-Tyrosine + 4a-Hydroxytetrahydrobiopterin  (cytoplasm)
   Genes: Cau_ji_chr_2099
   Note: Included by getKEGGModelForOrganism (using HMMs)

24. 7-aminomethyl-7-carbaguanine:NADP+ oxidoreductase (R07605), EC 1.7.1.13
   2 NADP+ + 7-Aminomethyl-7-carbaguanine <=> 2 NADPH + 2 H+ + 7-Cyano-7-carbaguanine  (cytoplasm)
   Genes: Cau_ji_chr_0967
   Note: Included by getKEGGModelForOrganism (using HMMs)

25. 7-carboxy-7-carbaguanine:ammonia ligase (ADP-forming) (R09978), EC 6.3.4.20
   ATP + Ammonia + 7-Carboxy-7-carbaguanine <=> H2O + ADP + Orthophosphate + 7-Cyano-7-carbaguanine  (cytoplasm)
   Genes: Cau_ji_chr_0826
   Note: Included by getKEGGModelForOrganism (using HMMs)

26. GTP 3',8-cyclase [(8S)-3',8-cyclo-7,8-dihydroguanosine 5'-triphosphate-forming] (R09394), EC 4.1.99.22
   S-Adenosyl-L-methionine + Reduced acceptor + GTP <=> Acceptor + L-Methionine + 5'-Deoxyadenosine + (8S)-3',8-Cyclo-7,8-dihydroguanosine 5'-triphosphate  (cytoplasm)
   Genes: Cau_ji_chr_4201
   Note: Included by getKEGGModelForOrganism (using HMMs)

27. (8S)-3',8-cyclo-7,8-dihydroguanosine 5'-triphosphate lyase (cyclic pyranopterin phosphate-forming) (R11372), EC 4.6.1.17
   H2O + (8S)-3',8-Cyclo-7,8-dihydroguanosine 5'-triphosphate <=> Diphosphate + Precursor Z  (cytoplasm)
   Genes: Cau_ji_chr_4197 or Cau_ji_chr_4201
   Note: Included by getKEGGModelForOrganism (using HMMs)

28. thiocarboxylated molybdopterin synthase:cyclic pyranopterin phosphate sulfurtransferase (R09395), EC 2.8.1.12
   2 Thiocarboxy-[sulfur-carrier protein] + Precursor Z <=> Molybdopterin + 2 Sulfur-carrier protein  (cytoplasm)
   Genes: Cau_ji_chr_4199
   Note: Included by getKEGGModelForOrganism (using HMMs)

29. ATP:molybdopterin adenylyltransferase (R09726), EC 2.7.7.75
   ATP + Molybdopterin <=> Diphosphate + Adenylated molybdopterin  (cytoplasm)
   Genes: Cau_ji_chr_4198 or Cau_ji_chr_3699
   Note: Included by getKEGGModelForOrganism (using HMMs)

30. adenylyl-molybdopterin:molybdate molybdate transferase (AMP-forming) (R09735), EC 2.10.1.1
   Molybdate + Adenylated molybdopterin <=> H2O + AMP + Molybdoenzyme molybdenum cofactor  (cytoplasm)
   Genes: Cau_ji_chr_3699
   Note: Included by getKEGGModelForOrganism (using HMMs)

31. CTP:molybdenum cofactor cytidylyltransferase (R11582), EC 2.7.7.76
   CTP + Molybdoenzyme molybdenum cofactor => Diphosphate + Cytidylyl molybdenum cofactor  (cytoplasm)
   Genes: Cau_ji_chr_4202
   Note: Included by getKEGGModelForOrganism (using HMMs)

32. 6-carboxy-5,6,7,8-tetrahydropterin ammonia-lyase (R10002), EC 4.3.99.3
   6-Carboxy-5,6,7,8-tetrahydropterin <=> Ammonia + 7-Carboxy-7-carbaguanine  (cytoplasm)
   Genes: Cau_ji_chr_0827
   Note: Included by getKEGGModelForOrganism (using HMMs)

33. tetrahydrobiopterin:NADP+ oxidoreductase (7,8-dihydrobiopterin-forming) (R11765), EC 1.5.1.3, 1.5.1.33
   NADP+ + Tetrahydrobiopterin <=> NADPH + H+ + 7,8-Dihydrobiopterin  (cytoplasm)
   Genes: Cau_ji_chr_0690 or Cau_ji_chr_0484 or Cau_ji_chr_1435
   Note: Included by getKEGGModelForOrganism (using HMMs)

Genes: Cau_ji_chr_0380, Cau_ji_chr_1435, Cau_ji_chr_4537, Cau_ji_chr_2420, Cau_ji_chr_0304, Cau_ji_chr_2422, Cau_ji_chr_0690, Cau_ji_chr_0484, Cau_ji_chr_3719, Cau_ji_chr_1853, Cau_ji_chr_2809, Cau_ji_chr_2350, Cau_ji_pla_0271, Cau_ji_chr_4059, Cau_ji_chr_0305, Cau_ji_chr_2099, Cau_ji_chr_0967, Cau_ji_chr_4201, Cau_ji_chr_4199, Cau_ji_chr_4198, Cau_ji_chr_3699, Cau_ji_chr_0826, Cau_ji_chr_0827, Cau_ji_chr_2015, Cau_ji_chr_4197, Cau_ji_chr_4202